pyruvate fermentation to butanol I in an organism or community that the file does not name
Subsystem of miBC2022_Adlercreutzia_agrestimuris_DSM109821-draft (thh32/MiMiC2), a genome-scale metabolic model of an organism or community that the file does not name. It holds 6 reactions and 8 genes.

1. Ethanol:NADP+ oxidoreductase, EC 1.1.1.2
   NADP + Ethanol ⇌ H+ + NADPH + Acetaldehyde  (cytosol)
   Genes: NODE_1_length_816679_cov_539.332728_261463_260285

2. Glycerol:NADP+ oxidoreductase, EC 1.1.1.2
   NADP + Glycerol ⇌ H+ + NADPH + D-Glyceraldehyde  (cytosol)
   Genes: NODE_1_length_816679_cov_539.332728_261463_260285

3. indole-3-ethanol:NADP+ oxidoreductase, EC 1.1.1.2
   NADP + Tryptophol ⇌ H+ + NADPH + Indoleacetaldehyde  (cytosol)
   Genes: NODE_1_length_816679_cov_539.332728_261463_260285

4. 6-Hydroxyhexanoate:NADP+ oxidoreductase, EC 1.1.1.2
   NADP + 6-Hydroxyhexanoate ⇌ H+ + NADPH + 6-Oxohexanoate  (cytosol)
   Genes: NODE_1_length_816679_cov_539.332728_261463_260285

5. pyruvate ferredoxin oxidoreductase, EC 1.2.7.1
   CO2 + H+ + Acetyl-CoA + 2 Reducedferredoxin ⇌ Pyruvate + CoA + 2 Oxidizedferredoxin  (cytosol)
   Genes: (NODE_1_length_816679_cov_539.332728_41152_37604 or NODE_4_length_266613_cov_517.360375_175072_178590) and NODE_2_length_567955_cov_523.335866_20561_21733 and NODE_2_length_567955_cov_523.335866_21757_22659

6. 2-oxobutanoate:ferredoxin 2-oxidoreductase (CoA-propionylating), EC 1.2.7.7
   CoA + 2-Oxobutyrate + 2 Oxidizedferredoxin → CO2 + H+ + Propionyl-CoA + 2 Reducedferredoxin  (cytosol)
   Genes: (NODE_1_length_816679_cov_539.332728_41152_37604 or NODE_4_length_266613_cov_517.360375_175072_178590) and NODE_2_length_567955_cov_523.335866_21835_22665 and NODE_2_length_567955_cov_523.335866_20561_21733 and NODE_3_length_287758_cov_510.490171_68494_69537 and NODE_3_length_287758_cov_510.490171_69567_70295

Genes: NODE_1_length_816679_cov_539.332728_261463_260285, NODE_1_length_816679_cov_539.332728_41152_37604, NODE_4_length_266613_cov_517.360375_175072_178590, NODE_2_length_567955_cov_523.335866_20561_21733, NODE_2_length_567955_cov_523.335866_21757_22659, NODE_2_length_567955_cov_523.335866_21835_22665, NODE_3_length_287758_cov_510.490171_68494_69537, NODE_3_length_287758_cov_510.490171_69567_70295